Glycolysis / Gluconeogenesis - Chlamydia psittaci VS225
KEGG pathway cpsv00010
Organism: Chlamydia psittaci VS225 (Prokaryotes > Bacteria > Chlamydiota > Chlamydia)
Projected from a reference pathway through KEGG orthologs, so not all of it need apply to this organism.
Class: Metabolism > Carbohydrate metabolism

Glycolysis is the process of converting glucose into pyruvate and generating small amounts of ATP (energy) and NADH (reducing power). It is a central pathway that produces important precursor metabolites: six-carbon compounds of glucose-6P and fructose-6P and three-carbon compounds of glycerone-P, glyceraldehyde-3P, glycerate-3P, phosphoenolpyruvate, and pyruvate. Acetyl-CoA, another important precursor metabolite, is produced by oxidative decarboxylation of pyruvate. When the enzyme genes of this pathway are examined in completely sequenced genomes, the reaction steps of three-carbon compounds from glycerone-P to pyruvate form a conserved core module, which is found in almost all organisms and which sometimes contains operon structures in bacterial genomes. Gluconeogenesis is a synthesis pathway of glucose from noncarbohydrate precursors. It is essentially a reversal of glycolysis with minor variations of alternative paths.

## Glycolysis, core module involving three-carbon compounds (module M00002, complete in this genome)
1. Glycerone phosphate <=> D-Glyceraldehyde 3-phosphate. D-Glyceraldehyde 3-phosphate <=> Glycerone phosphate (R01015, EC 5.3.1.1). Catalysed by triosephosphate isomerase (TIM): tpiA (B600_0363).
2. D-Glyceraldehyde 3-phosphate <=> 3-Phospho-D-glyceroyl phosphate. D-Glyceraldehyde 3-phosphate + Orthophosphate + NAD+ <=> 3-Phospho-D-glyceroyl phosphate + NADH + H+ (R01061, EC 1.2.1.12). Catalysed by glyceraldehyde 3-phosphate dehydrogenase (phosphorylating): gap (B600_0137).
3. 3-Phospho-D-glyceroyl phosphate <=> 3-Phospho-D-glycerate. ATP + 3-Phospho-D-glycerate <=> ADP + 3-Phospho-D-glyceroyl phosphate (R01512, EC 2.7.2.3). Catalysed by phosphoglycerate kinase: pgk (B600_0076).
4. 3-Phospho-D-glycerate <=> 2-Phospho-D-glycerate. 2-Phospho-D-glycerate <=> 3-Phospho-D-glycerate (R01518, EC 5.4.2.11). Catalysed by 2,3-bisphosphoglycerate-dependent phosphoglycerate mutase: gpm1 (B600_1029).
5. 2-Phospho-D-glycerate <=> Phosphoenolpyruvate. 2-Phospho-D-glycerate <=> Phosphoenolpyruvate + H2O (R00658, EC 4.2.1.11). Catalysed by enolase 1/2/3: eno (B600_1099).
6. Phosphoenolpyruvate => Pyruvate. ATP + Pyruvate <=> ADP + Phosphoenolpyruvate (R00200, EC 2.7.1.40). Catalysed by pyruvate kinase: pyk (B600_0774).

## Pyruvate oxidation, pyruvate => acetyl-CoA (module M00307, complete in this genome)
1. Pyruvate + Thiamin diphosphate => 2-(alpha-Hydroxyethyl)thiamine diphosphate. Pyruvate + Thiamin diphosphate <=> 2-(alpha-Hydroxyethyl)thiamine diphosphate + CO2 (R00014, EC 1.2.4.1). Catalysed by pyruvate dehydrogenase E1 component subunit alpha: pdhA (B600_0555); pyruvate dehydrogenase E1 component subunit beta: pdhB (B600_0554).
2. 2-(alpha-Hydroxyethyl)thiamine diphosphate + Enzyme N6-(lipoyl)lysine <=> [Dihydrolipoyllysine-residue acetyltransferase] S-acetyldihydrolipoyllysine + Thiamin diphosphate (R03270, EC 1.2.4.1). Catalysed by pyruvate dehydrogenase E1 component subunit alpha: pdhA; pyruvate dehydrogenase E1 component subunit beta: pdhB.
3. [Dihydrolipoyllysine-residue acetyltransferase] S-acetyldihydrolipoyllysine <=> Acetyl-CoA + Enzyme N6-(dihydrolipoyl)lysine. Acetyl-CoA + Enzyme N6-(dihydrolipoyl)lysine <=> CoA + [Dihydrolipoyllysine-residue acetyltransferase] S-acetyldihydrolipoyllysine (R02569, EC 2.3.1.12). Catalysed by pyruvate dehydrogenase E2 component (dihydrolipoyllysine-residue acetyltransferase): B600_0553.
Alternative to steps 1-3: Pyruvate => Acetyl-CoA. Pyruvate + CoA + NAD+ <=> Acetyl-CoA + CO2 + NADH + H+ (R00209, EC 1.2.1.104). Catalysed by pyruvate dehydrogenase E1 component subunit alpha: pdhA; pyruvate dehydrogenase E1 component subunit beta: pdhB; dihydrolipoyl dehydrogenase: lpdA (B600_1063); pyruvate dehydrogenase E2 component (dihydrolipoyllysine-residue acetyltransferase): B600_0553.
4. Enzyme N6-(dihydrolipoyl)lysine <=> Enzyme N6-(lipoyl)lysine. Enzyme N6-(dihydrolipoyl)lysine + NAD+ <=> Enzyme N6-(lipoyl)lysine + NADH + H+ (R07618, EC 1.8.1.4). Catalysed by dihydrolipoyl dehydrogenase: lpdA.

## Glycolysis (Embden-Meyerhof pathway), glucose => pyruvate (module M00001, partly present)
1. alpha-D-Glucose => alpha-D-Glucose 6-phosphate. Reaction R01786 or R02189 or R09085. No gene is listed for this step.
2. alpha-D-Glucose 6-phosphate <=> D-Fructose 6-phosphate (R13199, EC 5.3.1.9). Catalysed by glucose-6-phosphate isomerase: B600_0841.
3. D-Fructose 6-phosphate => D-Fructose 1,6-bisphosphate. ATP + D-Fructose 6-phosphate <=> ADP + D-Fructose 1,6-bisphosphate (R00756, EC 2.7.1.11). Catalysed by 6-phosphofructokinase 1: B600_0697.
4. D-Fructose 1,6-bisphosphate <=> Glycerone phosphate + D-Glyceraldehyde 3-phosphate (R01068, EC 4.1.2.13). Catalysed by fructose-bisphosphate aldolase, class I: B600_0579.
5. Glycerone phosphate <=> D-Glyceraldehyde 3-phosphate. Reaction R01015 (tpiA), as in step 1 of module M00002.
6. D-Glyceraldehyde 3-phosphate <=> 3-Phospho-D-glyceroyl phosphate. Reaction R01061 (gap), as in step 2 of module M00002.
7. 3-Phospho-D-glyceroyl phosphate <=> 3-Phospho-D-glycerate. Reaction R01512 (pgk), as in step 3 of module M00002.
8. 3-Phospho-D-glycerate <=> 2-Phospho-D-glycerate. Reaction R01518 (gpm1), as in step 4 of module M00002.
9. 2-Phospho-D-glycerate <=> Phosphoenolpyruvate. Reaction R00658 (eno), as in step 5 of module M00002.
10. Phosphoenolpyruvate => Pyruvate. Reaction R00200 (pyk), as in step 6 of module M00002.

## Gluconeogenesis, oxaloacetate => fructose-6P (module M00003, partly present)
1. Oxaloacetate => Phosphoenolpyruvate. GTP + Oxaloacetate <=> GDP + Phosphoenolpyruvate + CO2 (R00431, EC 4.1.1.32). Catalysed by phosphoenolpyruvate carboxykinase (GTP): B600_1043. Alternatively: ITP + Oxaloacetate <=> IDP + Phosphoenolpyruvate + CO2 (R00726, EC 4.1.1.32). Catalysed by phosphoenolpyruvate carboxykinase (GTP): B600_1043.
2. Phosphoenolpyruvate <=> 2-Phospho-D-glycerate. Reaction R00658 (eno), as in step 5 of module M00002.
3. 2-Phospho-D-glycerate <=> 3-Phospho-D-glycerate. Reaction R01518 (gpm1), as in step 4 of module M00002.
4. 3-Phospho-D-glycerate <=> 3-Phospho-D-glyceroyl phosphate. Reaction R01512 (pgk), as in step 3 of module M00002.
5. 3-Phospho-D-glyceroyl phosphate <=> D-Glyceraldehyde 3-phosphate. Reaction R01061 (gap), as in step 2 of module M00002.
6. D-Glyceraldehyde 3-phosphate <=> Glycerone phosphate. Reaction R01015 (tpiA), as in step 1 of module M00002.
7. Glycerone phosphate + D-Glyceraldehyde 3-phosphate <=> D-Fructose 1,6-bisphosphate. Reaction R01068 (B600_0579), as in step 4 of module M00001.
8. D-Fructose 1,6-bisphosphate => D-Fructose 6-phosphate. Reaction R00762. No gene is listed for this step.

## Further reactions
alpha-D-Glucose 6-phosphate <=> beta-D-Glucose 6-phosphate (R02739, EC 5.3.1.9). Catalysed by glucose-6-phosphate isomerase: B600_0841.
alpha-D-Glucose 6-phosphate <=> beta-D-Fructose 6-phosphate (R02740, EC 5.3.1.9). Catalysed by glucose-6-phosphate isomerase: B600_0841.
D-Fructose 6-phosphate <=> D-Fructose 1,6-bisphosphate. Diphosphate + D-Fructose 6-phosphate <=> Orthophosphate + D-Fructose 1,6-bisphosphate (R00764, EC 2.7.1.90). Catalysed by diphosphate-dependent phosphofructokinase: B600_0699.

## Modules complete in this genome
Glycolysis, core module involving three-carbon compounds (M00002)
Pyruvate oxidation, pyruvate => acetyl-CoA (M00307)
